One subsystem of Gut microbiome atlas model msp_0163, a genome-scale metabolic model of Firmicutes bacterium CAG:227 (metagenomic species pangenome msp_0163): 8 reactions.
The model file names no subsystems; reactions are grouped by the subsystem or pathway that their identifiers have in BiGG, VMH, KEGG or MetaCyc, so a group may be only a fragment of its pathway.

1. 1,2-Dichloroethane halidohydrolase, EC 3.8.1.5
   H2O + Dutch liquid ⇌ H+ + Cl- + 2-Chloroethanol  (cytosol)

2. trans-1,3-Dichloropropene chlorohydrolase, EC 3.8.1.5
   H2O + trans-1,3-Dichloropropene ⇌ H+ + Cl- + trans-3-Chloro-2-propene-1-ol  (cytosol)

3. cis-1,3-Dichloropropene chlorohydrolase, EC 3.8.1.5
   H2O + cis-1,3-Dichloropropene ⇌ H+ + Cl- + cis-3-Chloro-2-propene-1-ol  (cytosol)

4. cis-3-Chloro-2-propene-1-ol:NAD+ oxidoreductase, EC 1.1.1.1
   NAD + cis-3-Chloro-2-propene-1-ol ⇌ NADH + H+ + cis-3-Chloroallyl aldehyde  (cytosol)

5. rxn06890, EC 1.2.1.3
   H2O + cis-3-Chloroallyl aldehyde → 3 H+ + cis-3-Chloroacrylic acid  (cytosol)

6. trans-3-Chloro-2-propene-1-ol:NAD+ oxidoreductase, EC 1.1.1.1
   NAD + trans-3-Chloro-2-propene-1-ol ⇌ NADH + H+ + 3-Chloroallyl aldehyde  (cytosol)

7. rxn03552, EC 1.2.1.3
   H2O + 3-Chloroallyl aldehyde → 3 H+ + trans-3-Chloroacrylic acid  (cytosol)

8. Chloroacetaldehyde:NAD+ oxidoreductase, EC 1.2.1.3
   H2O + NAD + 2-Chloroethanal → NADH + 2 H+ + Chloroacetic acid  (cytosol)

Subsystem: Chloroalkane and chloroalkene degradation